Terpenoid backbone biosynthesis in Enterobacter nov ERR2221354
Subsystem of AGORA2 Enterobacter nov ERR2221354, a genome-scale metabolic model of Enterobacter nov ERR2221354, version 2.01. It holds 15 reactions and 9 genes.

1. 1-deoxy-D-xylulose 5-phosphate synthase, EC 4.1.3.37
   Glyceraldehyde 3-phosphate + H+ + Pyruvate => CO2 + 1-deoxy-D-xylulose 5-phosphate  (cytosol)
   Genes: ERR2221354.contigs.RAST.CDS.2982

2. 1-deoxy-D-xylulose reductoisomerase, reversible, EC 1.1.1.267
   1-deoxy-D-xylulose 5-phosphate + H+ + NADPH <=> 2-C-methyl-D-erythritol 4-phosphate + NADP+  (cytosol)
   Genes: ERR2221354.contigs.RAST.CDS.781

3. 2-C-methyl-D-erythritol 4-phosphate cytidylyltransferase, EC 2.7.7.60
   2-C-methyl-D-erythritol 4-phosphate + CTP + H+ => 4-(cytidine 5-diphospho)-2-C-methyl-D-erythritol + Diphosphate  (cytosol)
   Genes: ERR2221354.contigs.RAST.CDS.1476

4. 4-(cytidine 5-diphospho)-2-C-methyl-D-erythritol kinase, EC 2.7.1.148
   4-(cytidine 5-diphospho)-2-C-methyl-D-erythritol + ATP => 2-phospho-4-(cytidine 5-diphospho)-2-C-methyl-D-erythritol + ADP + H+  (cytosol)
   Genes: ERR2221354.contigs.RAST.CDS.1732

5. 2-C-methyl-D-erythritol 2,4-cyclodiphosphate synthase, EC 4.6.1.12
   2-phospho-4-(cytidine 5-diphospho)-2-C-methyl-D-erythritol => 2-C-methyl-D-erythritol 2,4-cyclodiphosphate + CMP  (cytosol)
   Genes: ERR2221354.contigs.RAST.CDS.1477

6. 2C-methyl-D-erythritol 2,4 cyclodiphosphate dehydratase, EC 1.17.7.1
   2-C-methyl-D-erythritol 2,4-cyclodiphosphate + NADH => 1-hydroxy-2-methyl-2-(E)-butenyl 4-diphosphate + H2O + NAD+  (cytosol)
   Genes: ERR2221354.contigs.RAST.CDS.3449

7. 1-hydroxy-2-methyl-2-(E)-butenyl 4-diphosphate reductase (dmpp), EC 1.17.1.2
   1-hydroxy-2-methyl-2-(E)-butenyl 4-diphosphate + H+ + NADH => Dimethylallyl diphosphate + H2O + NAD+  (cytosol)
   Genes: ERR2221354.contigs.RAST.CDS.2328

8. 4-hydroxy-3-methylbut-2-enyl diphosphate reductase (NADP), reversible, EC 1.17.1.2
   1-hydroxy-2-methyl-2-(E)-butenyl 4-diphosphate + H+ + NADPH <=> Dimethylallyl diphosphate + H2O + NADP+  (cytosol)
   Genes: ERR2221354.contigs.RAST.CDS.2328

9. 1-hydroxy-2-methyl-2-(E)-butenyl 4-diphosphate reductase (ipdp), EC 1.17.1.2
   1-hydroxy-2-methyl-2-(E)-butenyl 4-diphosphate + H+ + NADH => H2O + Isopentenyl diphosphate + NAD+  (cytosol)
   Genes: ERR2221354.contigs.RAST.CDS.2328

10. geranylgeranyltranstransferase, EC 2.5.1.81
   2-trans,6-trans,10-trans-geranylgeranyl diphosphate(3-) + Isopentenyl diphosphate => all-trans-Pentaprenyl diphosphate + Diphosphate  (cytosol)
   Genes: ERR2221354.contigs.RAST.CDS.359

11. trans-pentaprenyltranstransferase, EC 2.5.1.90
   Isopentenyl diphosphate + all-trans-Pentaprenyl diphosphate => all-trans-Hexaprenyl diphosphate + Diphosphate  (cytosol)
   Genes: ERR2221354.contigs.RAST.CDS.359

12. trans-hexaprenyltranstransferase, EC 2.5.1.30
   all-trans-Hexaprenyl diphosphate + Isopentenyl diphosphate => all-trans-Heptaprenyl diphosphate + Diphosphate  (cytosol)
   Genes: ERR2221354.contigs.RAST.CDS.359

13. all-trans-Heptaprenyltransferase, EC 2.5.1.90
   all-trans-Heptaprenyl diphosphate + Isopentenyl diphosphate => all-trans-Octaprenyl diphosphate + Diphosphate  (cytosol)
   Genes: ERR2221354.contigs.RAST.CDS.359

14. isopentenyl-diphosphateNAD(P)+ oxidoreductase, EC 1.17.1.2
   1-hydroxy-2-methyl-2-(E)-butenyl 4-diphosphate + H+ + NADPH => H2O + Isopentenyl diphosphate + NADP+  (cytosol)
   Genes: ERR2221354.contigs.RAST.CDS.2328

15. solanesyl-diphosphate:4-hydroxybenzoate nonaprenyltransferase
   4-hydroxybenzoate + all-trans-Nonaprenyl diphosphate; solanesyl diphosphate <=> Nonaprenyl-4-hydroxybenzoate + Diphosphate  (cytosol)
   Genes: ERR2221354.contigs.RAST.CDS.228

Genes: ERR2221354.contigs.RAST.CDS.1732, ERR2221354.contigs.RAST.CDS.2328, ERR2221354.contigs.RAST.CDS.781, ERR2221354.contigs.RAST.CDS.2982, ERR2221354.contigs.RAST.CDS.359, ERR2221354.contigs.RAST.CDS.3449, ERR2221354.contigs.RAST.CDS.1477, ERR2221354.contigs.RAST.CDS.1476, ERR2221354.contigs.RAST.CDS.228